Gut microbiome atlas model msp_0265: Valine, leucine and isoleucine biosynthesis
Organism: Faecalibacterium prausnitzii 7 (metagenomic species pangenome msp_0265)
12 reactions.
The model file names no subsystems; reactions are grouped by the subsystem or pathway that their identifiers have in BiGG, VMH, KEGG or MetaCyc, so a group may be only a fragment of its pathway.

1. rxn00735, EC 1.1.1.85
   NADH + CO2 + 2-Oxobutyrate ⇌ NAD + D-erythro-3-Methylmalate  (cytosol)

2. rxn02751
   H2O + Citraconate ⇌ D-erythro-3-Methylmalate  (cytosol)

3. 3-Carboxy-3-hydroxy-4-methylpentanoate 3-methyl-2-oxobutanoate-lyase (rxn00902), EC 2.3.3.13, 4.1.3.12
   H2O + Acetyl-CoA + 3-Methyl-2-oxobutanoate → CoA + H+ + 2-Isopropylmalate  (cytosol)

4. 2-Isopropylmalate hydro-lyase (rxn02789), EC 4.2.1.33
   2-Isopropylmalate ⇌ H2O + 2-Isopropylmaleate  (cytosol)

5. 3-Isopropylmalate hydro-lyase (rxn02811), EC 4.2.1.33
   3-Isopropylmalate ⇌ H2O + 2-Isopropylmaleate  (cytosol)

6. (R)-2-Methylmalate hydro-lyase (rxn02749), EC 4.2.1.35
   D-Citramalate ⇌ H2O + Citraconate  (cytosol)

7. 3-Isopropylmalate:NAD+ oxidoreductase (rxn03062), EC 1.1.1.85
   NAD + 3-Isopropylmalate ⇌ NADH + H+ + 2-isopropyl-3-oxosuccinate  (cytosol)

8. (R)-2,3-Dihydroxy-3-methylbutanoate:NADP+ oxidoreductase (rxn03068), EC 1.1.1.86
   NADPH + H+ + 2-Oxo-3-hydroxyisovalerate → NADP + 2,3-Dihydroxy-isovalerate  (cytosol)

9. 2-aceto-2-hydroxybutanoate synthase (rxn08043), EC 4.1.3.18
   Pyruvate + H+ + 2-Oxobutyrate → CO2 + 2-Aceto-2-hydroxybutanoate  (cytosol)

10. (S)-2-Aceto-2-hydroxybutanoate:NADP+ oxidoreductase (isomerizing) (rxn03436), EC 1.1.1.86, 5.4.99.3
   2-Aceto-2-hydroxybutanoate ⇌ (R)-3-Hydroxy-3-methyl-2-oxopentanoate  (cytosol)

11. (R)-2,3-Dihydroxy-3-methylpentanoate:NADP+ oxidoreductase (rxn03435), EC 1.1.1.86
   NADPH + H+ + (R)-3-Hydroxy-3-methyl-2-oxopentanoate → NADP + 2,3-Dihydroxy-3-methylvalerate  (cytosol)

12. (R)-2,3-Dihydroxy-3-methylpentanoate hydro-lyase (rxn03437), EC 4.2.1.9
   2,3-Dihydroxy-3-methylvalerate → H2O + 3MOP  (cytosol)